Generated by homology with MetaCyc database (JunGeng/Microbiota-D3): flavin biosynthesis I (bacteria and plants)
Organism: Clostridiales bacterium
9 reactions and 7 genes.

1. GTP cyclohydrolase II, EC 3.5.4.25
   GTP + 3 H2O -> 2,5-diamino-6-(5-phospho-D-ribosylamino)pyrimidin-4(3H)-one + formate + diphosphate + 2 H+  (system)
   Genes: WP_040379883.1

2. diaminohydroxyphosphoribosylaminopyrimidine deaminase, EC 3.5.4.26
   2,5-diamino-6-(5-phospho-D-ribosylamino)pyrimidin-4(3H)-one + H+ + H2O -> ammonium + 5-amino-6-(5-phospho-D-ribosylamino)uracil  (system)
   Genes: WP_008718285.1

3. 5-amino-6-(5-phosphoribosylamino)uracil reductase, EC 1.1.1.193
   5-amino-6-(5-phospho-D-ribosylamino)uracil + NADPH + H+ -> 5-amino-6-(5-phospho-D-ribitylamino)uracil + NADP+  (system)
   Genes: WP_008718285.1

4. 5-amino-6-(5-phospho-D-ribitylamino)uracil phosphatase, EC 3.1.3.104
   5-amino-6-(5-phospho-D-ribitylamino)uracil + H2O -> 5-amino-6-(D-ribitylamino)uracil + phosphate  (system)
   Genes: WP_008723859.1 or WP_008726530.1

5. 6,7-dimethyl-8-ribityllumazine synthase, EC 2.5.1.78
   5-amino-6-(D-ribitylamino)uracil + 1-deoxy-L-glycero-tetrulose 4-phosphate -> 6,7-dimethyl-8-(1-D-ribityl)lumazine + H+ + phosphate + 2 H2O  (system)
   Genes: WP_008718291.1

6. riboflavine synthetase;riboflavin synthase;riboflaving synthase, EC 2.5.1.9
   2 6,7-dimethyl-8-(1-D-ribityl)lumazine + H+ -> 5-amino-6-(D-ribitylamino)uracil + riboflavin  (system)
   Genes: WP_008718287.1

7. riboflavin kinase, EC 2.7.1.26
   ATP + riboflavin -> ADP + FMN + H+  (system)
   Genes: WP_008723027.1

8. FAD synthetase;FMN adenylyltransferase, EC 2.7.7.2
   ATP + FMN + H+ -> FAD + diphosphate  (system)
   Genes: WP_008723027.1

9. 3,4-dihydroxy-2-butanone-4-phosphate synthase;3,4-dihydroxy-2-butanone 4-phosphate synthase;3,4 dihydroxy-2-butanone-4-phosphate synthase, EC 4.1.99.12
   D-ribulose 5-phosphate -> 1-deoxy-L-glycero-tetrulose 4-phosphate + formate + H+  (system)
   Genes: WP_040379883.1